Brassinosteroid biosynthesis in Zea mays
Subsystem of all_models_refined (auz107/DS_Lab), a genome-scale metabolic model of Zea mays. It holds 18 reactions and 24 genes.
The model file names no subsystems; reactions are grouped by the subsystem or pathway that their identifiers have in BiGG, VMH, KEGG or MetaCyc, so a group may be only a fragment of its pathway.

- H+ + NADPH + Campest-4-en-3-one → NADP+ + 5alpha-Campestan-3-one in the cytosol. Campest-4-en-3-one,NADPH:steroid 5alpha-reductase, no gene assigned.
- H+ + Oxygen + NADPH + 5alpha-Campestan-3-one → H2O + NADP+ + 22alpha-Hydroxy-5alpha-campestan-3-one in the cytosol. 5alpha-Campestan-3-one,NADPH:brassinosteroid C22alpha-hydroxylase, no gene assigned.
- 22alpha-Hydroxy-5alpha-campestan-3-one ⇌ 3-Dehydro-6-deoxoteasterone in the cytosol. rxn11687, encoded by LOC100193070.
- 6-Deoxoteasterone ⇌ 3-Dehydro-6-deoxoteasterone in the cytosol. 6-Deoxoteasterone:brassinosteroid C3-oxidoreductase, encoded by LOC100274355 or GRMZM2G001314 or LOC100274316.
- Oxygen + 3-Dehydro-6-deoxoteasterone → H2O + 3-Dehydroteasterone in the cytosol. 3-Dehydro-6-deoxoteasterone:brassinosteroid C6-oxidase, encoded by LOC542221.
- Teasterone ⇌ 3-Dehydroteasterone in the cytosol. Teasterone:brassinosteroid C3-oxidoreductase, encoded by LOC103648617 or LOC100283790.
- 3-Dehydro-6-deoxoteasterone ⇌ 6-Deoxotyphasterol in the cytosol. rxn07305, encoded by LOC100280420 or (LOC100273876).
- Oxygen + 6-Deoxotyphasterol → H2O + Typhasterol in the cytosol. 6-Deoxotyphasterol:brassinosteroid C6-oxidase, encoded by LOC100193476 or (LOC100280321 and LOC100280321 and LOC100280321 and LOC100216722) or (LOC542438 and LOC100280321).
- H+ + Oxygen + NADPH + 6-Oxocampestanol → H2O + NADP+ + Cathasterone in the cytosol. 6-Oxocampestanol,NADPH:brassinosteroid C22alpha-hydroxylase, encoded by LOC100281617.
- Oxygen + Hydrogen-donor + Cathasterone → H2O + Hydrogen-acceptor + Teasterone in the cytosol. 6-Deoxo-cathasterone:brassinosteroid C23alpha-hydroxylase, encoded by LOC100280079.
- H+ + Oxygen + NADPH + Campesterol → H2O + NADP+ + 22alpha-Hydroxy-campesterol in the cytosol. Campesterol,NADPH:brassinosteroid C22alpha-hydroxylase, encoded by LOC100283993.
- Oxygen + 6-Deoxocastasterone → H2O + 6alpha-Hydroxy-castasterone in the cytosol. 6-Deoxocastasterone:brassinosteroid C6-oxidase, encoded by LOC542093 or LOC542093 or LOC542573.
- 6alpha-Hydroxy-castasterone → Castasterone in the cytosol. rxn07284, encoded by LOC100284448.
- H+ + Oxygen + NADPH + Campest-4-en-3-one → H2O + NADP+ + 22alpha-Hydroxy-campest-4-en-3-one in the cytosol. Campest-4-en-3-one,NADPH:brassinosteroid C22alpha-hydroxylase, encoded by LOC541950 and LOC542030.
- H+ + NADPH + 22alpha-Hydroxy-campest-4-en-3-one → NADP+ + 22alpha-Hydroxy-5alpha-campestan-3-one in the cytosol. 22alpha-Hydroxy-campest-4-en-3-one,NADPH:steroid 5alpha-reductase, encoded by LOC100283382.
- H+ + Oxygen + NADPH + Campestanol → H2O + NADP+ + 6-Deoxocathasterone in the cytosol. Campesterol,NADPH:brassinosteroid C22alpha-hydroxylase, encoded by LOC100282911.
- Oxygen + 6-Deoxocathasterone → H2O + 6-Deoxoteasterone in the cytosol. 6-Deoxocathasterone:brassinosteroid C23alpha-hydroxylase, no gene assigned.
- Oxygen + 6-Deoxoteasterone → H2O + Teasterone in the cytosol. 6-Deoxoteasterone:brassinosteroid C6-oxidase, encoded by GRMZM2G060470.